Generated by homology with MetaCyc database (JunGeng/Microbiota-D3): inosine-5'-phosphate biosynthesis I
Organism: Eubacterium limosum
4 reactions and 4 genes.

reaction | equation | compartment | EC | gene rule | PMID
inosine monophosphate cyclohydrolase;IMP cyclohydrolase | IMP + H2O <-> 5-formamido-1-(5-phospho-D-ribosyl)-imidazole-4-carboxamide | system | 3.5.4.10 | purH [WP_038350726.1] or B2M23_RS15860 [WP_038353825.1] | -
phosphoribosylaminoimidazolecarboxamide formyltransferase;AICAR transformylase;aminoimidazole carboxamide ribonucleotide formyltransferase | 5-amino-1-(5-phospho-D-ribosyl)imidazole-4-carboxamide + FORMYL-THF-GLU-N <-> 5-formamido-1-(5-phospho-D-ribosyl)-imidazole-4-carboxamide + H4PteGlun | system | 2.1.2.3 | purH [WP_038350726.1] or B2M23_RS15860 [WP_038353825.1] | -
phosphoribosylaminoimidazole-succinocarboxamide synthase;phosphoribosylamidoimidazole-succinocarboxamide synthetase | ATP + L-aspartate + 5-amino-1-(5-phospho-D-ribosyl)imidazole-4-carboxylate -> ADP + 5'-phosphoribosyl-4-(N-succinocarboxamide)-5-aminoimidazole + H+ + phosphate | system | 6.3.2.6 | purC [WP_013379508.1] | -
adenylosuccinate lyase;SAICAR lyase;5'-phosphoribosyl-4-(N-succinocarboxamide)-5-aminoimidazole lyase | 5'-phosphoribosyl-4-(N-succinocarboxamide)-5-aminoimidazole <-> 5-amino-1-(5-phospho-D-ribosyl)imidazole-4-carboxamide + fumarate | system | 4.3.2.2 | purB [WP_038350717.1] | -

Genes: purH, B2M23_RS15860, purB, purC